Path2Models BMID000000142278: Primary bile acid biosynthesis
Organism: Amphibacillus xylanus (strain ATCC 51415 / DSM 6626 / JCM 7361 / LMG 17667 / NBRC 15112 / Ep01)
2 reactions and 1 gene.
The model assigns no subsystems; reactions are grouped by the KEGG pathway of their KEGG reaction, so a group may be only a fragment of its pathway. Arrows are two-way because the pipeline did not curate directions.

- glycocholate + H2O <=> glycine + cholate in the intracellular. Glycocholate amidohydrolase (EC 3.5.1.24), encoded by AXY_05200. KEGG R05835.
- H2O + Taurocholate <=> taurine + cholate in the intracellular. Taurocholate amidohydrolase (EC 3.5.1.24), encoded by AXY_05200. KEGG R02797.